Methylomicrobium (SergioBordel/ModelsMethanotrophs): Primary bile acid biosynthesis
Organism: Methylotuvimicrobium alcaliphilum
6 reactions and 1 gene.
The model file names no subsystems; reactions are grouped by the subsystem or pathway that their identifiers have in BiGG, VMH, KEGG or MetaCyc, so a group may be only a fragment of its pathway.

1. chenodeoxycholoyltaurine amidohydrolase (rxn02796_c0), EC 3.5.1.24, 3.5.1.74
   H2O + Taurochenodeoxycholate ⇌ Taurine + Chenodiol  (cytosol_0)
   Genes: 6666666.308629.peg.1650

2. Taurocholate amidohydrolase (rxn02015_c0), EC 3.5.1.24
   H2O + Taurocholate ⇌ Taurine + Cholate  (cytosol_0)

3. choloyl-CoA hydrolase (rxn05049_c0), EC 3.1.2.27
   H2O + Choloyl-CoA ⇌ CoA + 2 H+ + Cholate  (cytosol_0)

4. Glycocholate amidohydrolase (rxn04068_c0), EC 3.5.1.24
   H2O + Glycocholate ⇌ Glycine + Cholate  (cytosol_0)
   Genes: 6666666.308629.peg.1650

5. Glycochenodeoxycholate amidohydrolase (rxn02795_c0), EC 3.5.1.24
   H2O + Glycochenodeoxycholate ⇌ Glycine + Chenodiol  (cytosol_0)
   Genes: 6666666.308629.peg.1650

6. 3alpha 7alpha 12alpha 24 tetrahydroxy 5beta cholestanoyl CoA NAD plus oxidoreductase (rxn03289_c0), EC 1.1.1.35
   NAD + 3alpha,7alpha,12alpha,24-Tetrahydroxy-5beta-cholestanoyl-CoA ⇌ NADH + H+ + 3alpha,7alpha,12alpha-Trihydroxy-5beta-24-oxocholestanoyl-CoA  (cytosol_0)